One subsystem of Phycisphaera-mikurensis (paromita98/RECONSTRUCTION-OF-GENOME-SCALE-METABOLIC-MODEL), a genome-scale metabolic model of Phycisphaera mikurensis: 5 reactions and 1 gene.

1. alpha-D-Glucose 1-phosphate 1,6-phosphomutase, EC 5.4.2.2, 2.7.5.1
   Glucose-1-phosphate <=> D-glucose-6-phosphate  (cytosol)
   Genes: NC_017080_1_632109_633446

2. D-Ribose 1,5-phosphomutase, EC 5.4.2.2, 2.7.5.1
   Ribose 1-phosphate <=> ribose-5-phosphate  (cytosol)
   Genes: NC_017080_1_632109_633446

3. alpha-D-Hexose 1-phosphate 1,6-phosphomutase, EC 5.4.2.2, 2.7.5.1
   alpha-D-Hexose 1-phosphate <=> alpha-D-Hexose 6-phosphate  (cytosol)
   Genes: NC_017080_1_632109_633446

4. alpha-D-glucose 1,6-phosphomutase, EC 5.4.2.2, 2.7.5.1
   Glucose-1-phosphate <=> beta-D-Glucose 6-phosphate  (cytosol)
   Genes: NC_017080_1_632109_633446

5. D-Ribose 1,5-phosphomutase, EC 5.4.2.2, 2.7.5.1
   Ribose 1-phosphate <=> alpha-D-Ribose 5-phosphate  (cytosol)
   Genes: NC_017080_1_632109_633446

Subsystem: streptomycin biosynthesis